AGORA2 Enterococcus faecalis B939: Butanoate metabolism
Organism: Enterococcus faecalis B939
3 reactions and 2 genes.

1. acetolactate decarboxylase (ACLDC), EC 4.1.1.5
   (S)-2-Acetolactate + H+ -> (R)-Acetoin + CO2  (cytosol)
   Genes: SC3_RS11635
   MetaNetX MNXR79588

2. acetoin dehydrogenase complex (ACTNDH), EC 2.3.1.190
   (R)-Acetoin + CoA + NAD+ <-> Acetaldehyde + Acetyl-CoA + H+ + NADH  (cytosol)
   MetaNetX MNXR9077

3. Butyrate kinase, reversible (BUTKr), EC 2.7.2.7
   ATP + Butyrate <-> ADP + Butanoyl phosphate  (cytosol)
   Genes: SC3_RS13790
   MetaNetX MNXR6040